Cardiolipin Biosynthesis CL(22:6(4Z,7Z,10Z,13Z,16Z,19Z)/20:3(11Z,14Z,17Z)/20:5(5Z,8Z,11Z,14Z,17Z)/16:0) (SMP0335196)

Organism: Mus musculus
Category: Metabolite Pathway / Metabolic

Summary
Cardiolipin (CL) is an important component of the inner mitochondrial membrane where it constitutes about 20% of the total lipid composition. It is essential for the optimal function of numerous enzymes that are involved in mitochondrial energy metabolism (Wikipedia). Cardiolipin biosynthesis occurs mainly in the mitochondria, but there also exists an alternative synthesis route for CDP-diacylglycerol that takes place in the endoplasmic reticulum. This second route may supplement this pathway. All membrane-localized enzymes are coloured dark green in the image. First, dihydroxyacetone phosphate (or glycerone phosphate) from glycolysis is used by the cytosolic enzyme glycerol-3-phosphate dehydrogenase [NAD(+)] to synthesize sn-glycerol 3-phosphate. Second, the mitochondrial outer membrane enzyme glycerol-3-phosphate acyltransferase esterifies an acyl-group to the sn-1 position of sn-glycerol 3-phosphate to form 1-acyl-sn-glycerol 3-phosphate (lysophosphatidic acid or LPA). Third, the enzyme 1-acyl-sn-glycerol-3-phosphate acyltransferase converts LPA into phosphatidic acid (PA or 1,2-diacyl-sn-glycerol 3-phosphate) by esterifying an acyl-group to the sn-2 position of the glycerol backbone. PA is then transferred to the inner mitochondrial membrane to continue cardiolipin synthesis. Fourth, magnesium-dependent phosphatidate cytidylyltransferase catalyzes the conversion of PA into CDP-diacylglycerol. Fifth, CDP-diacylglycerol--glycerol-3-phosphate 3-phosphatidyltransferase synthesizes phosphatidylglycerophosphate (PGP). Sixth, phosphatidylglycerophosphatase and protein-tyrosine phosphatase dephosphorylates PGP to form phosphatidylglycerol (PG). Last, cardiolipin synthase catalyzes the synthesis of cardiolipin by transferring a phosphatidyl group from a second CDP-diacylglycerol to PG. It requires a divalent metal cation cofactor.

Proteins
Glycerol-3-phosphate dehydrogenase [NAD(+)], cytoplasmic (Gpd1, P13707); Glycerol-3-phosphate dehydrogenase [NAD(+)], cytoplasmic (Gpd1, Q5DTS5); 1-Acyl-sn-glycerol-3-phosphate acyltransferase epsilon (Agpat5, Q9D1E8); 1-acyl-sn-glycerol-3-phosphate acyltransferase epsilon (Agpat5, Q8CGN6); Phosphatidate cytidylyltransferase 2 (Cds2, Q99L43); Phosphatidate cytidylyltransferase 2 (Cds2, Q6NSU1); CDP-diacylglycerol--glycerol-3-phosphate 3-phosphatidyltransferase, mitochondrial (Pgs1, Q8BHF7); CDP-diacylglycerol--glycerol-3-phosphate 3-phosphatidyltransferase, mitochondrial (Pgs1, Q8R4R7); Phosphatidylglycerophosphatase and protein-tyrosine phosphatase 1 (Ptpmt1, Q66GT5); Phosphatidylglycerophosphatase and protein-tyrosine phosphatase 1 (Ptpmt1, Q9D622); Glycerol-3-phosphate acyltransferase; Cardiolipin synthase

Genes in the diagram
Gpam, Crls1

Metabolites
Coenzyme A; Cytidine monophosphate; Cytidine triphosphate; Dihydroxyacetone phosphate; Docosahexaenoyl-CoA; Eicosatrienoyl-CoA; Glycerol 3-phosphate; Hydrogen Ion; LysoPA(22:6(4Z,7Z,10Z,13Z,16Z,19Z)/0:0); NAD; NADH; PG(16:0/16:0); Phosphate; Pyrophosphate; Water

Reactions among these elements
1. Dihydroxyacetone phosphate + NADH => Glycerol 3-phosphate + NAD; catalyst: Glycerol-3-phosphate dehydrogenase [NAD(+)], cytoplasmic (Gpd1)
2. Docosahexaenoyl-CoA + Glycerol 3-phosphate => Coenzyme A + LysoPA(22:6(4Z,7Z,10Z,13Z,16Z,19Z)/0:0); catalyst: Glycerol-3-phosphate acyltransferase (Gpam)

References
PMID 3027100, PMID 3755721, PMID 3015943, PMID 1721057, PMID 16682971, PMID 16141072